# Cardiolipin Biosynthesis CL(14:0/a-15:0/17:0/18:2(9Z,11Z)) (SMP0662091)

Organism: Rattus norvegicus
Category: Metabolite Pathway / Metabolic
Propagated by homology from SMP0221575

## Description
Cardiolipin (CL) is an important component of the inner mitochondrial membrane where it constitutes about 20% of the total lipid composition. It is essential for the optimal function of numerous enzymes that are involved in mitochondrial energy metabolism (Wikipedia). Cardiolipin biosynthesis occurs mainly in the mitochondria, but there also exists an alternative synthesis route for CDP-diacylglycerol that takes place in the endoplasmic reticulum. This second route may supplement this pathway. All membrane-localized enzymes are coloured dark green in the image. First, dihydroxyacetone phosphate (or glycerone phosphate) from glycolysis is used by the cytosolic enzyme glycerol-3-phosphate dehydrogenase [NAD(+)] to synthesize sn-glycerol 3-phosphate. Second, the mitochondrial outer membrane enzyme glycerol-3-phosphate acyltransferase esterifies an acyl-group to the sn-1 position of sn-glycerol 3-phosphate to form 1-acyl-sn-glycerol 3-phosphate (lysophosphatidic acid or LPA). Third, the enzyme 1-acyl-sn-glycerol-3-phosphate acyltransferase converts LPA into phosphatidic acid (PA or 1,2-diacyl-sn-glycerol 3-phosphate) by esterifying an acyl-group to the sn-2 position of the glycerol backbone. PA is then transferred to the inner mitochondrial membrane to continue cardiolipin synthesis. Fourth, magnesium-dependent phosphatidate cytidylyltransferase catalyzes the conversion of PA into CDP-diacylglycerol. Fifth, CDP-diacylglycerol--glycerol-3-phosphate 3-phosphatidyltransferase synthesizes phosphatidylglycerophosphate (PGP). Sixth, phosphatidylglycerophosphatase and protein-tyrosine phosphatase dephosphorylates PGP to form phosphatidylglycerol (PG). Last, cardiolipin synthase catalyzes the synthesis of cardiolipin by transferring a phosphatidyl group from a second CDP-diacylglycerol to PG. It requires a divalent metal cation cofactor.

## References
PMID 15057822, PMID 22673903, PMID 15489334, PMID 15632090